One subsystem of AGORA2 Clostridium perfringens ATCC 13124, a genome-scale metabolic model of Clostridium perfringens ATCC 13124, version 2.01: 30 reactions and 30 genes.

1. 6-phospho-beta-glucosidase, EC 3.2.1.86
   H2O + Salicin 6-phosphate -> 2-(Hydroxymethyl)phenol + D-Glucose 6-phosphate  (cytosol)
   Genes: g.203.peg.1500

2. alpha-D-Glucose 6-phosphate ketol-isomerase, EC 5.3.1.9
   D-Glucose 6-phosphate <-> beta-D-glucose 6-phosphate  (cytosol)
   Genes: g.203.peg.1274

3. beta-D-Glucose 6-phosphate ketol-isomerase, EC 5.3.1.9
   beta-D-glucose 6-phosphate <-> D-Fructose 6-phosphate  (cytosol)
   Genes: g.203.peg.1274

4. Phosphofructokinase, EC 2.7.1.11
   ATP + D-Fructose 6-phosphate -> ADP + D-Fructose 1,6-bisphosphate + H+  (cytosol)
   Genes: 195103.1.1343_22.peg or 195103.1.330_22.peg

5. Fructose-Bisphosphate Aldolase, EC 4.1.2.13
   D-Fructose 1,6-bisphosphate <-> Dihydroxyacetone phosphate + Glyceraldehyde 3-phosphate  (cytosol)
   Genes: 195103.1.1507_5.peg or 195103.1.2832_5.peg

6. Triose-Phosphate Isomerase, EC 5.3.1.1
   Dihydroxyacetone phosphate <-> Glyceraldehyde 3-phosphate  (cytosol)
   Genes: 195103.1.1459_45.peg

7. Glyceraldehyde-3-Phosphate Dehydrogenase, EC 1.2.1.12, 1.2.1.59
   Glyceraldehyde 3-phosphate + NAD+ + phosphate <-> 3-Phospho-D-glyceroyl phosphate + H+ + NADH  (cytosol)

8. Acylphosphatase, EC 3.6.1.7
   3-Phospho-D-glyceroyl phosphate + H2O -> 3-Phospho-D-glycerate + H+ + phosphate  (cytosol)
   Genes: g.203.peg.1332

9. Phosphoglycerate Kinase, EC 2.7.2.3
   3-Phospho-D-glycerate + ATP <-> 3-Phospho-D-glyceroyl phosphate + ADP  (cytosol)
   Genes: 195103.1.1460_30.peg

10. D-Glyceraldehyde-3-phosphate:NADP+ oxidoreductase(phosphorylating), EC 1.2.1.13, 1.2.1.59
   Glyceraldehyde 3-phosphate + NADP+ + phosphate <-> 3-Phospho-D-glyceroyl phosphate + H+ + NADPH  (cytosol)
   Genes: 195103.1.2642_12.peg

11. Phosphoglycerate Mutase, EC 5.4.2.1, 5.4.2.11, 5.4.2.12
   D-Glycerate 2-phosphate <-> 3-Phospho-D-glycerate  (cytosol)
   Genes: 195103.1.1458_34.peg

12. Pyrophosphate--fructose 6-phosphate 1-phosphotransferase, beta subunit (EC 2.7.1.90)
   D-Fructose 6-phosphate + Diphosphate -> D-Fructose 1,6-bisphosphate + H+ + phosphate  (cytosol)
   Genes: 195103.1.1662_26.peg

13. Glucose-6-Phosphate Isomerase, EC 5.3.1.9
   D-Glucose 6-phosphate <-> D-Fructose 6-phosphate  (cytosol)
   Genes: 195103.1.2452_27.peg

14. Phosphoglucomutase, EC 5.4.2.2, 5.4.2.5, 5.4.2.8
   D-Glucose 1-phosphate <-> D-Glucose 6-phosphate  (cytosol)

15. Salicin 6 phosphate glucohydrolase, EC 3.2.1.86
   H2O + Salicin 6-phosphate -> 2-(Hydroxymethyl)phenol + beta-D-glucose 6-phosphate  (cytosol)
   Genes: g.203.peg.1500 or g.203.peg.1500

16. Arbutin 6-phosphate glucohydrolase, EC 3.2.1.86
   Arbutin 6-phosphate + H2O -> D-Glucose 6-phosphate + Hydroquinone  (cytosol)
   Genes: g.203.peg.1500

17. Arbutin 6-phosphate glucohydrolase, EC 3.2.1.86
   Arbutin 6-phosphate + H2O -> beta-D-glucose 6-phosphate + Hydroquinone  (cytosol)
   Genes: g.203.peg.1500 or g.203.peg.1500

18. alcohol dehydrogenase (ethanol), EC 1.1.1.1, 1.1.1.71
   Ethanol + NAD+ <-> Acetaldehyde + H+ + NADH  (cytosol)
   Genes: (g.203.peg.2690 or g.203.peg.1078) or (g.203.peg.1078 or g.203.peg.2690)

19. Aldehyde Dehydrogenase (Acetaldehyde, NAD), EC 1.2.1.3, 1.2.1.5
   Acetaldehyde + H2O + NAD+ -> Acetate + 2 H+ + NADH  (cytosol)
   Genes: g.203.peg.1071

20. 6-phospho-beta-glucosidase, EC 3.2.1.86
   6-Phospho-beta-D-glucosyl-(1,4)-D-glucose + H2O -> D-Glucose 6-phosphate + D-glucose  (cytosol)
   Genes: g.203.peg.1500 or g.203.peg.1500

21. aldose 1-epimerase (glucose), reversible, EC 5.1.3.3
   beta D-glucose <-> D-glucose  (cytosol)
   Genes: g.203.peg.1822 or g.203.peg.393

22. Hexokinase (D-Glucose:ATP), EC 2.7.1.1, 2.7.1.2
   ATP + D-glucose -> ADP + D-Glucose 6-phosphate + H+  (cytosol)

23. Enolase, EC 4.2.1.11
   D-Glycerate 2-phosphate <-> H2O + Phosphoenolpyruvate  (cytosol)
   Genes: 195103.1.1455_3.peg

24. Pyruvate Kinase, EC 2.7.1.40
   ADP + H+ + Phosphoenolpyruvate -> ATP + Pyruvate  (cytosol)
   Genes: 195103.1.2343_36.peg or 195103.1.331_36.peg

25. L-Lactate Dehydrogenase, EC 1.1.1.27
   L-lactate + NAD+ <-> H+ + NADH + Pyruvate  (cytosol)
   Genes: g.203.peg.2629 or g.203.peg.2629

26. Pyruvate,phosphate dikinase., EC 2.7.9.1
   ATP + phosphate + Pyruvate -> AMP + H+ + Phosphoenolpyruvate + Diphosphate  (cytosol)
   Genes: g.203.peg.1764

27. fructose-1-phosphate kinase, EC 2.7.1.56
   ATP + D-Fructose 1-phosphate -> ADP + D-Fructose 1,6-bisphosphate + H+  (cytosol)
   Genes: 195103.9.peg.542

28. pyruvate dehydrogenase (dihydrolipoamide dehydrogenase), EC 1.8.1.4
   dihydrolipoamide + NAD+ -> H+ + lipoamide + NADH  (cytosol)
   Genes: g.203.peg.127

29. Phosphofructokinase, EC 2.7.1.11
   ATP + D-Tagatose 6-phosphate -> ADP + H+ + D-Tagatose 1,6-biphosphate  (cytosol)
   Genes: (g.203.peg.2397 and unknown gene) or (g.203.peg.2010 or g.203.peg.270) or g.203.peg.2480 or g.203.peg.35

30. D-Glyceraldehyde:NAD+ Oxidoreductase Ec:1.2.1.3
   D-Glyceraldehyde + H2O + NAD+ <-> D-glycerate + 2 H+ + NADH  (cytosol)
   Genes: g.203.peg.1071

Subsystem: Glycolysis/gluconeogenesis